Cardiolipin Biosynthesis CL(i-14:0/i-12:0/i-12:0/i-24:0) (SMP0061772, PW062724)

Organism: Homo sapiens
Category: Metabolite Pathway / Disease

Reactions:
1. NADH + Dihydroxyacetone phosphate + Hydrogen Ion => NAD + Glycerol 3-phosphate; enzyme: Glycerol-3-phosphate dehydrogenase [NAD(+)], cytoplasmic (GPD1)
2. Isotetradecanoyl-CoA + Glycerol 3-phosphate => Coenzyme A + LPA(i-14:0/0:0); enzyme: Glycerol-3-phosphate acyltransferase 1, mitochondrial (GPAM)
3. LPA(i-14:0/0:0) + Isododecanoyl-CoA => Coenzyme A + PA(i-14:0/i-12:0); enzyme: 1-acyl-sn-glycerol-3-phosphate acyltransferase epsilon (AGPAT5)
4. PA(i-14:0/i-12:0) + Cytidine triphosphate => CDP-DG(i-14:0/i-12:0) + Pyrophosphate; enzyme: Phosphatidate cytidylyltransferase 2 (CDS2); EC 2.7.7.41
5. CDP-DG(i-14:0/i-12:0) + Glycerol 3-phosphate => Cytidine monophosphate + PGP(i-14:0/i-12:0); enzyme: CDP-diacylglycerol--glycerol-3-phosphate 3-phosphatidyltransferase, mitochondrial (PGS1); EC 2.7.8.5
6. Water + PGP(i-14:0/i-12:0) => PG(i-14:0/i-12:0) + Phosphate; enzyme: Phosphatidylglycerophosphatase and protein-tyrosine phosphatase 1 (PTPMT1)
7. PG(i-14:0/i-12:0) + CDP-DG(i-12:0/i-24:0) => Cytidine monophosphate + CL(i-14:0/i-12:0/i-12:0/i-24:0); enzyme: Cardiolipin synthase (CRLS1)

Linked pathways:
Glycolysis via Dihydroxyacetone phosphate

Proteins:
Phosphatidate cytidylyltransferase 2 (CDS2, O95674); Cardiolipin synthase (CRLS1, Q9UJA2); CDP-diacylglycerol--glycerol-3-phosphate 3-phosphatidyltransferase, mitochondrial (PGS1, Q32NB8); Glycerol-3-phosphate acyltransferase 1, mitochondrial (GPAM, Q9HCL2); Glycerol-3-phosphate dehydrogenase [NAD(+)], cytoplasmic (GPD1, P21695); Phosphatidylglycerophosphatase and protein-tyrosine phosphatase 1 (PTPMT1, Q8WUK0); 1-acyl-sn-glycerol-3-phosphate acyltransferase epsilon (AGPAT5, Q9NUQ2)

Metabolites:
CDP-DG(i-12:0/i-24:0); CDP-DG(i-14:0/i-12:0); CL(i-14:0/i-12:0/i-12:0/i-24:0); Coenzyme A; Cytidine monophosphate; Cytidine triphosphate; Dihydroxyacetone phosphate; Glycerol 3-phosphate; Hydrogen Ion; Isododecanoyl-CoA; Isotetradecanoyl-CoA; LPA(i-14:0/0:0); NAD; NADH; PA(i-14:0/i-12:0); PG(i-14:0/i-12:0); PGP(i-14:0/i-12:0); Phosphate; Pyrophosphate; Water

Description:
Cardiolipin (CL) is an important component of the inner mitochondrial membrane where it constitutes about 20% of the total lipid composition. It is essential for the optimal function of numerous enzymes that are involved in mitochondrial energy metabolism. (Wikipedia) Cardiolipin biosynthesis occurs mainly in the mitochondria, but there also exists an alternative synthesis route for CDP-diacylglycerol that takes place in the endoplasmic reticulum. This second route may supplement this pathway. All membrane-localized enzymes are coloured dark green in the image. First, dihydroxyacetone phosphate (or glycerone phosphate) from glycolysis is used by the cytosolic enzyme glycerol-3-phosphate dehydrogenase [NAD(+)] to synthesize sn-glycerol 3-phosphate. Second, the mitochondrial outer membrane enzyme glycerol-3-phosphate acyltransferase esterifies an acyl-group to the sn-1 position of sn-glycerol 3-phosphate to form 1-acyl-sn-glycerol 3-phosphate (lysophosphatidic acid or LPA). Third, the enzyme 1-acyl-sn-glycerol-3-phosphate acyltransferase converts LPA into phosphatidic acid (PA or 1,2-diacyl-sn-glycerol 3-phosphate) by esterifying an acyl-group to the sn-2 position of the glycerol backbone. PA is then transferred to the inner mitochondrial membrane to continue cardiolipin synthesis. Fourth, magnesium-dependent phosphatidate cytidylyltransferase catalyzes the conversion of PA into CDP-diacylglycerol. Fifth, CDP-diacylglycerol--glycerol-3-phosphate 3-phosphatidyltransferase synthesizes phosphatidylglycerophosphate (PGP). Sixth, phosphatidylglycerophosphatase and protein-tyrosine phosphatase dephosphorylates PGP to form phosphatidylglycerol (PG). Last, cardiolipin synthase catalyzes the synthesis of cardiolipin by transferring a phosphatidyl group from a second CDP-diacylglycerol to PG. It requires a divalent metal cation cofactor. Newly synthesized cardiolipins undergo remodeling, a process carried out by the enzyme tafazzin. A mutated tafazzin gene disrupts this post-synthetic remodeling and causes Barth syndrome (BTHS), an X-linked human disease (PMID: 16973164). BTHS patients seem to lack acyl specificity and consequently, many potential cardiolipin species can exist (PMID: 16226238).

References:
PMID 16678169, PMID 21173190, PMID 22409430, PMID 18238778, PMID 16460752, PMID 24549054, PMID 7772607, PMID 14702039, PMID 17974005